One subsystem of Brevundimonas-naejangsanensis (paromita98/RECONSTRUCTION-OF-GENOME-SCALE-METABOLIC-MODEL), a genome-scale metabolic model of Brevundimonas naejangsanensis: 4 reactions and 7 genes.

1. Acetyl-CoA:acetyl-CoA C-acetyltransferase, EC 2.3.1.9
   2 Acetyl-CoA <-> CoA + Acetoacetyl-CoA  (cytosol)
   Genes: NZ_CP032707_1_1318063_1319265 or NZ_CP032707_1_193219_192020 or NZ_CP032707_1_2505423_2504272 or NZ_CP032707_1_649706_648540 or NZ_CP032707_1_850440_851642

2. Isopentenyl-diphosphate delta3-delta2-isomerase, EC 5.3.3.2
   Isopentenyldiphosphate <-> DMAPP  (cytosol)
   Genes: NZ_CP032707_1_2436160_2437113

3. butanoyl-CoA:acetyl-CoA C-butanoyltransferase, EC 2.3.1.9, 2.3.1.16
   Acetyl-CoA + Butyryl-CoA <-> CoA + 3-Oxohexanoyl-CoA  (cytosol)
   Genes: NZ_CP032707_1_1318063_1319265 or NZ_CP032707_1_649730_648540

4. Isopentenyl phosphate isomerase, EC 5.3.3.2
   Isopentenyl phosphate <-> DMAP  (cytosol)
   Genes: NZ_CP032707_1_2436160_2437113

Subsystem: mevalonate pathway III (archaea)